# Metabolic pathways - Pasteurellaceae bacterium NI1060 (part 2 of 5)
KEGG pathway pban01100
Organism: Pasteurellaceae bacterium NI1060 (Prokaryotes > Bacteria > other Gammaproteobacteria > unclassified Pasteurellaceae)
Genes are placed on KEGG's reference pathway by orthology. The organism may not use every step.
Only part of this genome's gene assignments is listed here.

Histidine biosynthesis, PRPP => histidine (module M00026, complete in this genome):
Step 6: D-erythro-1-(Imidazol-4-yl)glycerol 3-phosphate <=> 3-(Imidazol-4-yl)-2-oxopropyl phosphate. D-erythro-1-(Imidazol-4-yl)glycerol 3-phosphate <=> 3-(Imidazol-4-yl)-2-oxopropyl phosphate + H2O (R03457, EC 4.2.1.19). Catalysed by imidazoleglycerol-phosphate dehydratase / histidinol-phosphatase: AC062_1016.
Step 7: 3-(Imidazol-4-yl)-2-oxopropyl phosphate <=> L-Histidinol phosphate. Reaction R03243.
Step 8: L-Histidinol phosphate <=> L-Histidinol. L-Histidinol phosphate + H2O <=> L-Histidinol + Orthophosphate (R03013, EC 3.1.3.15). Catalysed by imidazoleglycerol-phosphate dehydratase / histidinol-phosphatase: AC062_1016.
Step 9: L-Histidinol <=> L-Histidinal. L-Histidinol + NAD+ <=> L-Histidinal + NADH + H+ (R03012, EC 1.1.1.23). Catalysed by histidinol dehydrogenase: AC062_1021.
Step 10: L-Histidinal <=> L-Histidine. L-Histidinal + H2O + NAD+ <=> L-Histidine + NADH + H+ (R01163, EC 1.1.1.23). Catalysed by histidinol dehydrogenase: AC062_1021.

Deoxyribonucleotide biosynthesis, ADP/GDP/CDP/UDP => dATP/dGTP/dCTP/dUTP (module M00053, complete in this genome):
Step 1: ADP <=> dADP. dADP + Thioredoxin disulfide + H2O <=> Thioredoxin + ADP (R02017, EC 1.17.4.1). Catalysed by ribonucleoside-diphosphate reductase alpha chain: AC062_2022; ribonucleoside-diphosphate reductase beta chain: AC062_2021.
Step 2: dADP <=> dATP. ATP + dADP <=> ADP + dATP (R01137, EC 2.7.4.6). Catalysed by nucleoside-diphosphate kinase: AC062_1748.
Step 3: New starting compound: GDP <=> dGDP. dGDP + Thioredoxin disulfide + H2O <=> GDP + Thioredoxin (R02019, EC 1.17.4.1). Catalysed by ribonucleoside-diphosphate reductase alpha chain: AC062_2022; ribonucleoside-diphosphate reductase beta chain: AC062_2021.
Step 4: dGDP <=> dGTP. ATP + dGDP <=> ADP + dGTP (R01857, EC 2.7.4.6). Catalysed by nucleoside-diphosphate kinase: AC062_1748.
Step 5: New starting compound: CDP <=> dCDP. dCDP + Thioredoxin disulfide + H2O <=> Thioredoxin + CDP (R02024, EC 1.17.4.1). Catalysed by ribonucleoside-diphosphate reductase alpha chain: AC062_2022; ribonucleoside-diphosphate reductase beta chain: AC062_2021.
Step 6: dCDP <=> dCTP. ATP + dCDP <=> ADP + dCTP (R02326, EC 2.7.4.6). Catalysed by nucleoside-diphosphate kinase: AC062_1748.
Step 7: New starting compound: UDP <=> dUDP. dUDP + Thioredoxin disulfide + H2O <=> Thioredoxin + UDP (R02018, EC 1.17.4.1). Catalysed by ribonucleoside-diphosphate reductase alpha chain: AC062_2022; ribonucleoside-diphosphate reductase beta chain: AC062_2021.
Step 8: dUDP <=> dUTP. ATP + dUDP <=> ADP + dUTP (R02331, EC 2.7.4.6). Catalysed by nucleoside-diphosphate kinase: AC062_1748.

Gluconeogenesis, oxaloacetate => fructose-6P (module M00003, complete in this genome):
Step 1: Oxaloacetate <=> Phosphoenolpyruvate. ATP + Oxaloacetate <=> ADP + Phosphoenolpyruvate + CO2 (R00341, EC 4.1.1.49). Catalysed by phosphoenolpyruvate carboxykinase (ATP): AC062_0768.
Step 2: Phosphoenolpyruvate <=> 2-Phospho-D-glycerate. 2-Phospho-D-glycerate <=> Phosphoenolpyruvate + H2O (R00658, EC 4.2.1.11). Catalysed by enolase 1/2/3: AC062_1301.
Step 3: 2-Phospho-D-glycerate <=> 3-Phospho-D-glycerate (R01518, EC 5.4.2.11). Catalysed by 2,3-bisphosphoglycerate-dependent phosphoglycerate mutase: AC062_0757.
Step 4: 3-Phospho-D-glycerate <=> 3-Phospho-D-glyceroyl phosphate. ATP + 3-Phospho-D-glycerate <=> ADP + 3-Phospho-D-glyceroyl phosphate (R01512, EC 2.7.2.3). Catalysed by phosphoglycerate kinase: AC062_1310.
Step 5: 3-Phospho-D-glyceroyl phosphate <=> D-Glyceraldehyde 3-phosphate. D-Glyceraldehyde 3-phosphate + Orthophosphate + NAD+ <=> 3-Phospho-D-glyceroyl phosphate + NADH + H+ (R01061, EC 1.2.1.12). Catalysed by glyceraldehyde 3-phosphate dehydrogenase (phosphorylating): AC062_0508.
Step 6: D-Glyceraldehyde 3-phosphate <=> Glycerone phosphate (R01015, EC 5.3.1.1). Catalysed by triosephosphate isomerase (TIM): AC062_1201.
Step 7: Glycerone phosphate + D-Glyceraldehyde 3-phosphate <=> D-Fructose 1,6-bisphosphate. D-Fructose 1,6-bisphosphate <=> Glycerone phosphate + D-Glyceraldehyde 3-phosphate (R01068, EC 4.1.2.13). Catalysed by fructose-bisphosphate aldolase, class II: AC062_1311.
Step 8: D-Fructose 1,6-bisphosphate <=> D-Fructose 6-phosphate. D-Fructose 1,6-bisphosphate + H2O <=> D-Fructose 6-phosphate + Orthophosphate (R00762, EC 3.1.3.11). Catalysed by fructose-1,6-bisphosphatase II: AC062_1028; fructose-1,6-bisphosphatase I: AC062_0116.

Pimeloyl-ACP biosynthesis, BioC-BioH pathway, malonyl-ACP => pimeloyl-ACP (module M00572, complete in this genome):
Step 1: Malonyl-[acyl-carrier protein] <=> Malonyl-[acp] methyl ester. S-Adenosyl-L-methionine + Malonyl-[acyl-carrier protein] <=> S-Adenosyl-L-homocysteine + Malonyl-[acp] methyl ester (R09543, EC 2.1.1.197). Catalysed by malonyl-CoA O-methyltransferase: AC062_0007.
Step 2: Malonyl-[acp] methyl ester <=> 3-Ketoglutaryl-[acp] methyl ester. Malonyl-[acp] methyl ester + Malonyl-[acyl-carrier protein] <=> 3-Ketoglutaryl-[acp] methyl ester + CO2 + Acyl-carrier protein (R10115, EC 2.3.1.179). Catalysed by 3-oxoacyl-[acyl-carrier-protein] synthase II: AC062_0869.
Step 3: 3-Ketoglutaryl-[acp] methyl ester <=> 3-Hydroxyglutaryl-[acp] methyl ester. Reaction R10116.
Step 4: 3-Hydroxyglutaryl-[acp] methyl ester <=> Enoylglutaryl-[acp] methyl ester. 3-Hydroxyglutaryl-[acp] methyl ester <=> Enoylglutaryl-[acp] methyl ester + H2O (R10117, EC 4.2.1.59). Catalysed by 3-hydroxyacyl-[acyl-carrier-protein] dehydratase: AC062_0689.
Step 5: Enoylglutaryl-[acp] methyl ester <=> Glutaryl-[acp] methyl ester. Enoylglutaryl-[acp] methyl ester + NADPH + H+ <=> Glutaryl-[acp] methyl ester + NADP+ (R10118, EC 1.3.1.10). Catalysed by enoyl-[acyl-carrier protein] reductase I: AC062_0150.
Step 6: Glutaryl-[acp] methyl ester <=> 3-Ketopimeloyl-[acp] methyl ester. Glutaryl-[acp] methyl ester + Malonyl-[acyl-carrier protein] <=> 3-Ketopimeloyl-[acp] methyl ester + CO2 + Acyl-carrier protein (R10119, EC 2.3.1.179). Catalysed by 3-oxoacyl-[acyl-carrier-protein] synthase II: AC062_0869.
Step 7: 3-Ketopimeloyl-[acp] methyl ester <=> 3-Hydroxypimeloyl-[acp] methyl ester. Reaction R10120.
Step 8: 3-Hydroxypimeloyl-[acp] methyl ester <=> Enoylpimeloyl-[acp] methyl ester. 3-Hydroxypimeloyl-[acp] methyl ester <=> Enoylpimeloyl-[acp] methyl ester + H2O (R10121, EC 4.2.1.59). Catalysed by 3-hydroxyacyl-[acyl-carrier-protein] dehydratase: AC062_0689.
Step 9: Enoylpimeloyl-[acp] methyl ester <=> Pimeloyl-[acyl-carrier protein] methyl ester. Enoylpimeloyl-[acp] methyl ester + NADPH + H+ <=> Pimeloyl-[acyl-carrier protein] methyl ester + NADP+ (R10122, EC 1.3.1.10). Catalysed by enoyl-[acyl-carrier protein] reductase I: AC062_0150.
Step 10: Pimeloyl-[acyl-carrier protein] methyl ester <=> Pimeloyl-[acyl-carrier protein]. Pimeloyl-[acyl-carrier protein] methyl ester + H2O <=> Pimeloyl-[acyl-carrier protein] + Methanol (R09725, EC 3.1.1.85). Catalysed by pimeloyl-[acyl-carrier protein] methyl ester esterase: AC062_0008.

PreQ1 biosynthesis, GTP => 7-Aminomethyl-7-deazaguanine (module M00988, complete in this genome):
Step 1: GTP <=> Formamidopyrimidine nucleoside triphosphate. Reaction R00428 (AC062_2011), as in step 1 of module M00126.
Step 2: Formamidopyrimidine nucleoside triphosphate <=> 2,5-Diaminopyrimidine nucleoside triphosphate. Reaction R05046 (AC062_2011), as in step 2 of module M00126.
Step 3: 2,5-Diaminopyrimidine nucleoside triphosphate <=> 2,5-Diamino-6-(5'-triphosphoryl-3',4'-trihydroxy-2'-oxopentyl)-amino-4-oxopyrimidine. Reaction R05048 (AC062_2011), as in step 3 of module M00126.
Step 4: 2,5-Diamino-6-(5'-triphosphoryl-3',4'-trihydroxy-2'-oxopentyl)-amino-4-oxopyrimidine <=> 7,8-Dihydroneopterin 3'-triphosphate. Reaction R04639 (AC062_2011), as in step 4 of module M00126.
Step 5: 7,8-Dihydroneopterin 3'-triphosphate <=> 6-Carboxy-5,6,7,8-tetrahydropterin. 7,8-Dihydroneopterin 3'-triphosphate + H2O <=> 6-Carboxy-5,6,7,8-tetrahydropterin + Acetaldehyde + Triphosphate (R09959, EC 4.1.2.50). Catalysed by 6-pyruvoyltetrahydropterin/6-carboxytetrahydropterin synthase: AC062_0147.
Step 6: 6-Carboxy-5,6,7,8-tetrahydropterin <=> 7-Carboxy-7-carbaguanine. 6-Carboxy-5,6,7,8-tetrahydropterin <=> 7-Carboxy-7-carbaguanine + Ammonia (R10002, EC 4.3.99.3). Catalysed by 7-carboxy-7-deazaguanine synthase: AC062_0148.
Step 7: 7-Carboxy-7-carbaguanine <=> 7-Cyano-7-carbaguanine. 2 ATP + Ammonia + 7-Carboxy-7-carbaguanine <=> 2 AMP + 2 Diphosphate + 7-Cyano-7-carbaguanine (R09978, EC 6.3.4.20). Catalysed by 7-cyano-7-deazaguanine synthase: AC062_0146.
Step 8: 7-Cyano-7-carbaguanine <=> 7-Aminomethyl-7-carbaguanine. 7-Aminomethyl-7-carbaguanine + 2 NADP+ <=> 7-Cyano-7-carbaguanine + 2 NADPH + 2 H+ (R07605, EC 1.7.1.13). Catalysed by 7-cyano-7-deazaguanine reductase: AC062_2298.

Riboflavin biosynthesis, plants and bacteria, GTP => riboflavin/FMN/FAD (module M00125, complete in this genome):
Step 1: GTP <=> 2,5-Diamino-6-(5-phospho-D-ribosylamino)pyrimidin-4(3H)-one. GTP + 4 H2O <=> Formate + 2,5-Diamino-6-(5-phospho-D-ribosylamino)pyrimidin-4(3H)-one + 2 Orthophosphate (R00425, EC 3.5.4.25). Catalysed by GTP cyclohydrolase II: AC062_1786.
Step 2: 2,5-Diamino-6-(5-phospho-D-ribosylamino)pyrimidin-4(3H)-one <=> 5-Amino-6-(5'-phosphoribosylamino)uracil. 2,5-Diamino-6-(5-phospho-D-ribosylamino)pyrimidin-4(3H)-one + H2O <=> 5-Amino-6-(5'-phosphoribosylamino)uracil + Ammonia (R03459, EC 3.5.4.26). Catalysed by diaminohydroxyphosphoribosylaminopyrimidine deaminase / 5-amino-6-(5-phosphoribosylamino)uracil reductase: AC062_0154.
Step 3: 5-Amino-6-(5'-phosphoribosylamino)uracil <=> 5-Amino-6-(5'-phospho-D-ribitylamino)uracil. 5-Amino-6-(5'-phospho-D-ribitylamino)uracil + NADP+ <=> 5-Amino-6-(5'-phosphoribosylamino)uracil + NADPH + H+ (R03458, EC 1.1.1.193). Catalysed by diaminohydroxyphosphoribosylaminopyrimidine deaminase / 5-amino-6-(5-phosphoribosylamino)uracil reductase: AC062_0154.
Step 4: 5-Amino-6-(5'-phospho-D-ribitylamino)uracil <=> 5-Amino-6-(1-D-ribitylamino)uracil. 5-Amino-6-(5'-phospho-D-ribitylamino)uracil + H2O <=> 5-Amino-6-(1-D-ribitylamino)uracil + Orthophosphate (R07280, EC 3.1.3.104). Catalysed by FMN hydrolase / 5-amino-6-(5-phospho-D-ribitylamino)uracil phosphatase: AC062_1298.
Step 5: New starting compound: D-Ribulose 5-phosphate <=> L-3,4-Dihydroxybutan-2-one 4-phosphate. D-Ribulose 5-phosphate <=> L-3,4-Dihydroxybutan-2-one 4-phosphate + Formate (R07281, EC 4.1.99.12). Catalysed by 3,4-dihydroxy 2-butanone 4-phosphate synthase: AC062_1211.
Step 6: 5-Amino-6-(1-D-ribitylamino)uracil + L-3,4-Dihydroxybutan-2-one 4-phosphate <=> 6,7-Dimethyl-8-(D-ribityl)lumazine. 5-Amino-6-(1-D-ribitylamino)uracil + L-3,4-Dihydroxybutan-2-one 4-phosphate <=> 6,7-Dimethyl-8-(D-ribityl)lumazine + 2 H2O + Orthophosphate (R04457, EC 2.5.1.78). Catalysed by 6,7-dimethyl-8-ribityllumazine synthase: AC062_2442.
Step 7: 6,7-Dimethyl-8-(D-ribityl)lumazine <=> Riboflavin. 2 6,7-Dimethyl-8-(D-ribityl)lumazine <=> Riboflavin + 5-Amino-6-(1-D-ribitylamino)uracil (R00066, EC 2.5.1.9). Catalysed by riboflavin synthase: AC062_0032.
Step 8: Riboflavin <=> FMN. Reaction R00549.
Step 9: FMN <=> FAD. Reaction R00161.

UDP-MurNAc biosynthesis, Fru-6P => UDP-MurNAc (module M00995, complete in this genome):
Step 1: D-Fructose 6-phosphate <=> D-Glucosamine 6-phosphate. L-Glutamine + D-Fructose 6-phosphate <=> L-Glutamate + D-Glucosamine 6-phosphate (R00768, EC 2.6.1.16). Catalysed by glutamine---fructose-6-phosphate transaminase (isomerizing): AC062_0537.
Step 2: D-Glucosamine 6-phosphate <=> alpha-D-Glucosamine 1-phosphate. alpha-D-Glucosamine 1-phosphate <=> D-Glucosamine 6-phosphate (R02060, EC 5.4.2.10). Catalysed by phosphoglucosamine mutase: AC062_2249.
Step 3: alpha-D-Glucosamine 1-phosphate <=> N-Acetyl-alpha-D-glucosamine 1-phosphate. Acetyl-CoA + alpha-D-Glucosamine 1-phosphate <=> CoA + N-Acetyl-alpha-D-glucosamine 1-phosphate (R05332, EC 2.3.1.157). Catalysed by bifunctional UDP-N-acetylglucosamine pyrophosphorylase / glucosamine-1-phosphate N-acetyltransferase: AC062_0552.
Step 4: N-Acetyl-alpha-D-glucosamine 1-phosphate <=> UDP-N-acetyl-alpha-D-glucosamine. UTP + N-Acetyl-alpha-D-glucosamine 1-phosphate <=> Diphosphate + UDP-N-acetyl-alpha-D-glucosamine (R00416, EC 2.7.7.23). Catalysed by bifunctional UDP-N-acetylglucosamine pyrophosphorylase / glucosamine-1-phosphate N-acetyltransferase: AC062_0552.
Step 5: UDP-N-acetyl-alpha-D-glucosamine <=> UDP-N-acetyl-3-(1-carboxyvinyl)-D-glucosamine. Phosphoenolpyruvate + UDP-N-acetyl-alpha-D-glucosamine <=> UDP-N-acetyl-3-(1-carboxyvinyl)-D-glucosamine + Orthophosphate (R00660, EC 2.5.1.7). Catalysed by UDP-N-acetylglucosamine 1-carboxyvinyltransferase: AC062_0344.
Step 6: UDP-N-acetyl-3-(1-carboxyvinyl)-D-glucosamine <=> UDP-N-acetylmuramate. UDP-N-acetylmuramate + NAD+ <=> UDP-N-acetyl-3-(1-carboxyvinyl)-D-glucosamine + NADH + H+ (R03191, EC 1.3.1.98). Catalysed by UDP-N-acetylmuramate dehydrogenase: AC062_0562. Alternatively: UDP-N-acetylmuramate + NADP+ <=> UDP-N-acetyl-3-(1-carboxyvinyl)-D-glucosamine + NADPH + H+ (R03192, EC 1.3.1.98). Catalysed by UDP-N-acetylmuramate dehydrogenase: AC062_0562.

Shikimate pathway, phosphoenolpyruvate + erythrose-4P => chorismate (module M00022, complete in this genome):
Step 1: Phosphoenolpyruvate + D-Erythrose 4-phosphate <=> 2-Dehydro-3-deoxy-D-arabino-heptonate 7-phosphate. Phosphoenolpyruvate + D-Erythrose 4-phosphate + H2O <=> 2-Dehydro-3-deoxy-D-arabino-heptonate 7-phosphate + Orthophosphate (R01826, EC 2.5.1.54). Catalysed by 3-deoxy-7-phosphoheptulonate synthase: AC062_0003.
Step 2: 2-Dehydro-3-deoxy-D-arabino-heptonate 7-phosphate <=> 3-Dehydroquinate. 2-Dehydro-3-deoxy-D-arabino-heptonate 7-phosphate <=> 3-Dehydroquinate + Orthophosphate (R03083, EC 4.2.3.4). Catalysed by 3-dehydroquinate synthase: AC062_1315.
Step 3: 3-Dehydroquinate <=> 3-Dehydroshikimate. 3-Dehydroquinate <=> 3-Dehydroshikimate + H2O (R03084, EC 4.2.1.10). Catalysed by 3-dehydroquinate dehydratase II: AC062_0606.
Step 4: 3-Dehydroshikimate <=> Shikimate. Reaction R02413.
Step 5: Shikimate <=> Shikimate 3-phosphate. ATP + Shikimate <=> ADP + Shikimate 3-phosphate (R02412, EC 2.7.1.71). Catalysed by shikimate kinase: AC062_1314.
Step 6: Shikimate 3-phosphate <=> 5-O-(1-Carboxyvinyl)-3-phosphoshikimate. Phosphoenolpyruvate + Shikimate 3-phosphate <=> Orthophosphate + 5-O-(1-Carboxyvinyl)-3-phosphoshikimate (R03460, EC 2.5.1.19). Catalysed by 3-phosphoshikimate 1-carboxyvinyltransferase: AC062_2056.
Step 7: 5-O-(1-Carboxyvinyl)-3-phosphoshikimate <=> Chorismate. 5-O-(1-Carboxyvinyl)-3-phosphoshikimate <=> Chorismate + Orthophosphate (R01714, EC 4.2.3.5). Catalysed by chorismate synthase: AC062_0223.

Pyrimidine deoxyribonucleotide biosynthesis, UDP => dTTP (module M00938, complete in this genome):
Step 1: UDP <=> dUDP. Reaction R02018 (AC062_2022, AC062_2021), as in step 7 of module M00053.
Step 2: dUDP <=> dUTP. Reaction R02331 (AC062_1748), as in step 8 of module M00053.
Step 3: dUTP <=> dUMP. dUTP + H2O <=> dUMP + Diphosphate (R02100, EC 3.6.1.23). Catalysed by dUTP diphosphatase: AC062_0568.
Step 4: dUMP <=> dTMP. dUMP + 5,10-Methylenetetrahydrofolate <=> Dihydrofolate + dTMP (R02101, EC 2.1.1.45). Catalysed by thymidylate synthase: AC062_0590.
Step 5: dTMP <=> dTDP. ATP + dTMP <=> ADP + dTDP (R02094, EC 2.7.4.9). Catalysed by dTMP kinase: AC062_1046.
Step 6: dTDP <=> dTTP. ATP + dTDP <=> ADP + dTTP (R02093, EC 2.7.4.6). Catalysed by nucleoside-diphosphate kinase: AC062_1748.

Guanine ribonucleotide biosynthesis, IMP => GDP,GTP (module M00050, complete in this genome):
Step 1: IMP <=> Xanthosine 5'-phosphate. IMP + NAD+ + H2O <=> Xanthosine 5'-phosphate + NADH + H+ (R01130, EC 1.1.1.205). Catalysed by IMP dehydrogenase: AC062_0281.
Step 2: Xanthosine 5'-phosphate <=> GMP. ATP + Xanthosine 5'-phosphate + Ammonia <=> AMP + Diphosphate + GMP (R01230, EC 6.3.5.2). Catalysed by GMP synthase (glutamine-hydrolysing): AC062_0284. Alternatively: ATP + Xanthosine 5'-phosphate + L-Glutamine + H2O <=> AMP + Diphosphate + GMP + L-Glutamate (R01231, EC 6.3.5.2). Catalysed by GMP synthase (glutamine-hydrolysing): AC062_0284.
Step 3: GMP <=> GDP. ATP + GMP <=> ADP + GDP (R00332, EC 2.7.4.8). Catalysed by guanylate kinase: AC062_0505.
Step 4: GDP <=> GTP. ATP + GDP <=> ADP + GTP (R00330, EC 2.7.4.6). Catalysed by nucleoside-diphosphate kinase: AC062_1748.

Pyrimidine ribonucleotide biosynthesis, UMP => UDP/UTP,CDP/CTP (module M00052, complete in this genome):
Step 1: UMP <=> UDP. ATP + UMP <=> ADP + UDP (R00158, EC 2.7.4.22). Catalysed by uridylate kinase: AC062_0698.
Step 2: UDP <=> UTP. ATP + UDP <=> ADP + UTP (R00156, EC 2.7.4.6). Catalysed by nucleoside-diphosphate kinase: AC062_1748.
Step 3: UTP <=> CTP. ATP + UTP + Ammonia <=> ADP + Orthophosphate + CTP (R00571, EC 6.3.4.2). Catalysed by CTP synthase: AC062_0544. Alternatively: ATP + UTP + L-Glutamine + H2O <=> ADP + Orthophosphate + CTP + L-Glutamate (R00573, EC 6.3.4.2). Catalysed by CTP synthase: AC062_0544.
Step 4: CTP <=> CDP. ATP + CDP <=> ADP + CTP (R00570, EC 2.7.4.6). Catalysed by nucleoside-diphosphate kinase: AC062_1748.

ADP-LDmanHep biosynthesis, sedoheptulose-7P => ADP-LDmanHep (module M00064, complete in this genome):
Step 1: Sedoheptulose 7-phosphate <=> D-glycero-beta-D-manno-Heptose 7-phosphate (R05645, EC 5.3.1.28). Catalysed by D-sedoheptulose 7-phosphate isomerase: AC062_1847.
Step 2: D-glycero-beta-D-manno-Heptose 7-phosphate <=> D-glycero-beta-D-manno-Heptose 1,7-bisphosphate. ATP + D-glycero-beta-D-manno-Heptose 7-phosphate <=> ADP + D-glycero-beta-D-manno-Heptose 1,7-bisphosphate (R05646, EC 2.7.1.167). Catalysed by D-beta-D-heptose 7-phosphate kinase / D-beta-D-heptose 1-phosphate adenosyltransferase: AC062_1955.
Step 3: D-glycero-beta-D-manno-Heptose 1,7-bisphosphate <=> D-glycero-beta-D-manno-Heptose 1-phosphate. D-glycero-beta-D-manno-Heptose 1,7-bisphosphate + H2O <=> D-glycero-beta-D-manno-Heptose 1-phosphate + Orthophosphate (R05647, EC 3.1.3.82). Catalysed by D-glycero-D-manno-heptose 1,7-bisphosphate phosphatase: AC062_0727.
Step 4: D-glycero-beta-D-manno-Heptose 1-phosphate <=> ADP-D-glycero-beta-D-manno-heptose. ATP + D-glycero-beta-D-manno-Heptose 1-phosphate <=> Diphosphate + ADP-D-glycero-beta-D-manno-heptose (R05644, EC 2.7.7.70). Catalysed by D-beta-D-heptose 7-phosphate kinase / D-beta-D-heptose 1-phosphate adenosyltransferase: AC062_1955.
Step 5: ADP-D-glycero-beta-D-manno-heptose <=> ADP-L-glycero-beta-D-manno-heptose (R05176, EC 5.1.3.20). Catalysed by ADP-L-glycero-D-manno-heptose 6-epimerase: AC062_0942.

Biotin biosynthesis, pimeloyl-ACP/CoA => biotin (module M00123, complete in this genome):
Step 1: Pimeloyl-[acyl-carrier protein] <=> 8-Amino-7-oxononanoate. Pimeloyl-[acyl-carrier protein] + L-Alanine <=> 8-Amino-7-oxononanoate + Acyl-carrier protein + CO2 (R10124, EC 2.3.1.47). Catalysed by 8-amino-7-oxononanoate synthase: AC062_0009.
Step 2: New starting compound: Pimeloyl-CoA <=> 8-Amino-7-oxononanoate. Pimeloyl-CoA + L-Alanine <=> 8-Amino-7-oxononanoate + CoA + CO2 (R03210, EC 2.3.1.47). Catalysed by 8-amino-7-oxononanoate synthase: AC062_0009.
Step 3: 8-Amino-7-oxononanoate <=> 7,8-Diaminononanoate. S-Adenosyl-L-methionine + 8-Amino-7-oxononanoate <=> S-Adenosyl-4-methylthio-2-oxobutanoate + 7,8-Diaminononanoate (R03231, EC 2.6.1.62). Catalysed by adenosylmethionine---8-amino-7-oxononanoate aminotransferase: AC062_0010.
Step 4: 7,8-Diaminononanoate <=> Dethiobiotin. ATP + 7,8-Diaminononanoate + CO2 <=> ADP + Orthophosphate + Dethiobiotin (R03182, EC 6.3.3.3). Catalysed by dethiobiotin synthetase: AC062_0006.
Step 5: Dethiobiotin <=> Biotin. Dethiobiotin + Sulfur donor + 2 S-Adenosyl-L-methionine + 2 e- + 2 H+ <=> Biotin + 2 L-Methionine + 2 5'-Deoxyadenosine (R01078, EC 2.8.1.6). Catalysed by biotin synthase: AC062_1927.

Ascorbate degradation, ascorbate => D-xylulose-5P (module M00550, complete in this genome):
Step 1: Ascorbate <=> L-Ascorbate 6-phosphate. Protein N(pi)-phospho-L-histidine + Ascorbate <=> Protein histidine + L-Ascorbate 6-phosphate (R07671, EC 2.7.1.194). Catalysed by ascorbate PTS system EIIA or EIIAB component: AC062_2031; ascorbate PTS system EIIC component: AC062_2032.
Step 2: L-Ascorbate 6-phosphate <=> 3-Dehydro-L-gulonate 6-phosphate. L-Ascorbate 6-phosphate + H2O <=> 3-Dehydro-L-gulonate 6-phosphate (R07677, EC 3.1.1.-). Catalysed by L-ascorbate 6-phosphate lactonase: AC062_2033.
Step 3: 3-Dehydro-L-gulonate 6-phosphate <=> L-Xylulose 5-phosphate. 3-Dehydro-L-gulonate 6-phosphate + H+ <=> L-Xylulose 5-phosphate + CO2 (R07125, EC 4.1.1.85). Catalysed by 3-dehydro-L-gulonate-6-phosphate decarboxylase: AC062_2030.
Step 4: L-Xylulose 5-phosphate <=> L-Ribulose 5-phosphate. L-Ribulose 5-phosphate <=> L-Xylulose 5-phosphate (R03244, EC 5.1.3.22). Catalysed by L-ribulose-5-phosphate 3-epimerase: AC062_2035.
Step 5: L-Ribulose 5-phosphate <=> D-Xylulose 5-phosphate (R05850, EC 5.1.3.4). Catalysed by L-ribulose-5-phosphate 4-epimerase: AC062_2036.

Adenine ribonucleotide biosynthesis, IMP => ADP,ATP (module M00049, complete in this genome):
Step 1: IMP <=> N6-(1,2-Dicarboxyethyl)-AMP. GTP + IMP + L-Aspartate <=> GDP + Orthophosphate + N6-(1,2-Dicarboxyethyl)-AMP (R01135, EC 6.3.4.4). Catalysed by adenylosuccinate synthase: AC062_0114.
Step 2: N6-(1,2-Dicarboxyethyl)-AMP <=> AMP. N6-(1,2-Dicarboxyethyl)-AMP <=> Fumarate + AMP (R01083, EC 4.3.2.2). Catalysed by adenylosuccinate lyase: AC062_1303.
Step 3: AMP <=> ADP. ATP + AMP <=> 2 ADP (R00127, EC 2.7.4.3). Catalysed by adenylate kinase: AC062_1674.
Step 4: ADP <=> ATP. ATP + NDP <=> ADP + Nucleoside triphosphate (R00331, EC 2.7.4.6). Catalysed by nucleoside-diphosphate kinase: AC062_1748.

CMP-KDO biosynthesis, ribulose-5P => CMP-KDO (module M00063, complete in this genome):
Step 1: D-Ribulose 5-phosphate <=> D-Arabinose 5-phosphate. D-Arabinose 5-phosphate <=> D-Ribulose 5-phosphate (R01530, EC 5.3.1.13). Catalysed by arabinose-5-phosphate isomerase: AC062_2236.
Step 2: D-Arabinose 5-phosphate <=> 3-Deoxy-D-manno-octulosonate 8-phosphate. 3-Deoxy-D-manno-octulosonate 8-phosphate + Orthophosphate <=> Phosphoenolpyruvate + D-Arabinose 5-phosphate + H2O (R03254, EC 2.5.1.55). Catalysed by 2-dehydro-3-deoxyphosphooctonate aldolase (KDO 8-P synthase): AC062_0013.
Step 3: 3-Deoxy-D-manno-octulosonate 8-phosphate <=> 3-Deoxy-D-manno-octulosonate. 3-Deoxy-D-manno-octulosonate 8-phosphate + H2O <=> 3-Deoxy-D-manno-octulosonate + Orthophosphate (R03350, EC 3.1.3.45). Catalysed by 3-deoxy-D-manno-octulosonate 8-phosphate phosphatase (KDO 8-P phosphatase): AC062_2235.
Step 4: 3-Deoxy-D-manno-octulosonate <=> CMP-3-deoxy-D-manno-octulosonate. CTP + 3-Deoxy-D-manno-octulosonate <=> Diphosphate + CMP-3-deoxy-D-manno-octulosonate (R03351, EC 2.7.7.38). Catalysed by 3-deoxy-manno-octulosonate cytidylyltransferase (CMP-KDO synthetase): AC062_0169.

Galactose degradation, Leloir pathway, galactose => alpha-D-glucose-1P (module M00632, complete in this genome):
Step 1: D-Galactose <=> alpha-D-Galactose (R10619, EC 5.1.3.3). Catalysed by aldose 1-epimerase: AC062_0353.
Step 2: alpha-D-Galactose <=> alpha-D-Galactose 1-phosphate. ATP + alpha-D-Galactose <=> ADP + alpha-D-Galactose 1-phosphate (R01092, EC 2.7.1.6). Catalysed by galactokinase: AC062_0354.
Step 3: alpha-D-Galactose 1-phosphate + UDP-glucose <=> UDP-alpha-D-galactose + D-Glucose 1-phosphate. UDP-glucose + alpha-D-Galactose 1-phosphate <=> D-Glucose 1-phosphate + UDP-alpha-D-galactose (R00955, EC 2.7.7.12). Catalysed by UDPglucose--hexose-1-phosphate uridylyltransferase: AC062_0355.
Step 4: UDP-alpha-D-galactose <=> UDP-glucose. UDP-glucose <=> UDP-alpha-D-galactose (R00291, EC 5.1.3.2). Catalysed by UDP-glucose 4-epimerase: AC062_1679.

Leucine biosynthesis, 2-oxoisovalerate => 2-oxoisocaproate (module M00432, complete in this genome):
Step 1: 3-Methyl-2-oxobutanoic acid + Acetyl-CoA <=> alpha-Isopropylmalate. alpha-Isopropylmalate + CoA <=> Acetyl-CoA + 3-Methyl-2-oxobutanoic acid + H2O (R01213, EC 2.3.3.13). Catalysed by 2-isopropylmalate synthase: AC062_1657.
Step 2: alpha-Isopropylmalate => (2R,3S)-3-Isopropylmalate. alpha-Isopropylmalate <=> 2-Isopropylmaleate + H2O (R03968, EC 4.2.1.33). Catalysed by 3-isopropylmalate/(R)-2-methylmalate dehydratase large subunit: AC062_1654; 3-isopropylmalate/(R)-2-methylmalate dehydratase small subunit: AC062_1653. Then: (2R,3S)-3-Isopropylmalate <=> 2-Isopropylmaleate + H2O (R04001, EC 4.2.1.33). Catalysed by 3-isopropylmalate/(R)-2-methylmalate dehydratase large subunit: AC062_1654; 3-isopropylmalate/(R)-2-methylmalate dehydratase small subunit: AC062_1653.
Step 3: (2R,3S)-3-Isopropylmalate <=> 4-Methyl-2-oxopentanoate. (2R,3S)-3-Isopropylmalate + NAD+ <=> (2S)-2-Isopropyl-3-oxosuccinate + NADH + H+ (R04426, EC 1.1.1.85). Catalysed by 3-isopropylmalate dehydrogenase: AC062_1655. Then: 4-Methyl-2-oxopentanoate + CO2 <=> (2S)-2-Isopropyl-3-oxosuccinate (R01652). Non-enzymatic.

Glycogen biosynthesis, glucose-1P => glycogen/starch (module M00854, complete in this genome):
Step 1: D-Glucose 1-phosphate <=> UDP-glucose. UTP + D-Glucose 1-phosphate <=> Diphosphate + UDP-glucose (R00289, EC 2.7.7.9). Catalysed by UTP--glucose-1-phosphate uridylyltransferase: AC062_0777.
Step 2: UDP-glucose <=> Amylose. Reaction R00292.
Step 3: From the substrate of step 1: D-Glucose 1-phosphate <=> ADP-glucose. ATP + D-Glucose 1-phosphate <=> Diphosphate + ADP-glucose (R00948, EC 2.7.7.27). Catalysed by glucose-1-phosphate adenylyltransferase: AC062_0514.
Step 4: ADP-glucose <=> Amylose. ADP-glucose + Amylose <=> ADP + Amylose (R02421, EC 2.4.1.21). Catalysed by starch synthase: AC062_0513.
Step 5: Amylose <=> Starch (R02110, EC 2.4.1.18). Catalysed by 1,4-alpha-glucan branching enzyme: AC062_0516.

Lipoic acid biosynthesis, plants and bacteria, octanoyl-ACP => dihydrolipoyl-E2/H (module M00881, complete in this genome):
Step 1: Octanoyl-[acp] <=> [Lipoyl-carrier protein E2]-N6-octanoyl-L-lysine. Octanoyl-[acp] + Lipoyl-carrier protein E2 <=> [Lipoyl-carrier protein E2]-N6-octanoyl-L-lysine + Acyl-carrier protein (R12427, EC 2.3.1.181). Catalysed by lipoyl(octanoyl) transferase: AC062_1692.
Step 2: [Lipoyl-carrier protein E2]-N6-octanoyl-L-lysine <=> Enzyme N6-(dihydrolipoyl)lysine. [Lipoyl-carrier protein E2]-N6-octanoyl-L-lysine + [Fe-S] cluster scaffold protein carrying a [4Fe-4S]2+ cluster + 2 S-Adenosyl-L-methionine + 2 Reduced [2Fe-2S] ferredoxin + 8 H+ <=> Enzyme N6-(dihydrolipoyl)lysine + [Fe-S] cluster scaffold protein + 2 Hydrogen sulfide + 4 Fe2+ + 2 L-Methionine + 2 5'-Deoxyadenosine + 2 Oxidized [2Fe-2S] ferredoxin (R12423, EC 2.8.1.8). Catalysed by lipoyl synthase: AC062_1693.
Step 3: From the substrate of step 1: Octanoyl-[acp] <=> [Glycine cleavage system H]-N6-octanoyl-L-lysine. Octanoyl-[acp] + Glycine cleavage system H <=> [Glycine cleavage system H]-N6-octanoyl-L-lysine + Acyl-carrier protein (R12428, EC 2.3.1.181). Catalysed by lipoyl(octanoyl) transferase: AC062_1692.
Step 4: [Glycine cleavage system H]-N6-octanoyl-L-lysine <=> Dihydrolipoylprotein. [Glycine cleavage system H]-N6-octanoyl-L-lysine + [Fe-S] cluster scaffold protein carrying a [4Fe-4S]2+ cluster + 2 S-Adenosyl-L-methionine + 2 Reduced [2Fe-2S] ferredoxin + 8 H+ <=> Dihydrolipoylprotein + [Fe-S] cluster scaffold protein + 2 Hydrogen sulfide + 4 Fe2+ + 2 L-Methionine + 2 5'-Deoxyadenosine + 2 Oxidized [2Fe-2S] ferredoxin (R12424, EC 2.8.1.8). Catalysed by lipoyl synthase: AC062_1693.

Thiamine salvage pathway, HMP/HET => TMP (module M00899, complete in this genome):
Step 1: 5-(2-Hydroxyethyl)-4-methylthiazole <=> 4-Methyl-5-(2-phosphooxyethyl)thiazole. ATP + 5-(2-Hydroxyethyl)-4-methylthiazole <=> ADP + 4-Methyl-5-(2-phosphooxyethyl)thiazole (R04448, EC 2.7.1.50). Catalysed by hydroxyethylthiazole kinase: AC062_0037.
Step 2: New starting compound: 4-Amino-5-hydroxymethyl-2-methylpyrimidine <=> 4-Amino-2-methyl-5-(phosphooxymethyl)pyrimidine. ATP + 4-Amino-5-hydroxymethyl-2-methylpyrimidine <=> ADP + 4-Amino-2-methyl-5-(phosphooxymethyl)pyrimidine (R03471, EC 2.7.1.49). Catalysed by hydroxymethylpyrimidine/phosphomethylpyrimidine kinase: AC062_0036.
Step 3: 4-Amino-2-methyl-5-(phosphooxymethyl)pyrimidine <=> 4-Amino-5-hydroxymethyl-2-methylpyrimidine diphosphate. ATP + 4-Amino-2-methyl-5-(phosphooxymethyl)pyrimidine <=> ADP + 4-Amino-5-hydroxymethyl-2-methylpyrimidine diphosphate (R04509, EC 2.7.4.7). Catalysed by hydroxymethylpyrimidine/phosphomethylpyrimidine kinase: AC062_0036.
Step 4: 4-Amino-5-hydroxymethyl-2-methylpyrimidine diphosphate + 4-Methyl-5-(2-phosphooxyethyl)thiazole <=> Thiamin monophosphate. 4-Amino-5-hydroxymethyl-2-methylpyrimidine diphosphate + 4-Methyl-5-(2-phosphooxyethyl)thiazole <=> Diphosphate + Thiamin monophosphate (R03223, EC 2.5.1.3). Catalysed by thiamine-phosphate pyrophosphorylase: AC062_0035.

Serine biosynthesis, glycerate-3P => serine (module M00020, complete in this genome):
Step 1: 3-Phospho-D-glycerate <=> 3-Phosphonooxypyruvate. 3-Phospho-D-glycerate + NAD+ <=> 3-Phosphonooxypyruvate + NADH + H+ (R01513, EC 1.1.1.95). Catalysed by D-3-phosphoglycerate dehydrogenase / 2-oxoglutarate reductase: AC062_0834.
Step 2: 3-Phosphonooxypyruvate <=> O-Phospho-L-serine. O-Phospho-L-serine + 2-Oxoglutarate <=> 3-Phosphonooxypyruvate + L-Glutamate (R04173, EC 2.6.1.52). Catalysed by phosphoserine aminotransferase: AC062_0180.
Step 3: O-Phospho-L-serine <=> L-Serine. O-Phospho-L-serine + H2O <=> L-Serine + Orthophosphate (R00582, EC 3.1.3.3). Catalysed by phosphoserine phosphatase: AC062_1715.

Tryptophan biosynthesis, chorismate => tryptophan (module M00023, complete in this genome):
Step 1: Chorismate <=> Anthranilate. Chorismate + Ammonia <=> Anthranilate + Pyruvate + H2O (R00985, EC 4.1.3.27). Catalysed by anthranilate synthase component I: AC062_2274; anthranilate synthase component II: AC062_2273. Alternatively: Chorismate + L-Glutamine <=> Anthranilate + Pyruvate + L-Glutamate (R00986, EC 4.1.3.27). Catalysed by anthranilate synthase component I: AC062_2274; anthranilate synthase component II: AC062_2273.
Step 2: Anthranilate <=> N-(5-Phospho-D-ribosyl)anthranilate. Reaction R01073.
Step 3: N-(5-Phospho-D-ribosyl)anthranilate <=> 1-(2-Carboxyphenylamino)-1-deoxy-D-ribulose 5-phosphate. Reaction R03509.
Step 4: 1-(2-Carboxyphenylamino)-1-deoxy-D-ribulose 5-phosphate <=> Indoleglycerol phosphate. Reaction R03508.
Step 5: Indoleglycerol phosphate <=> L-Tryptophan. L-Serine + Indoleglycerol phosphate <=> L-Tryptophan + D-Glyceraldehyde 3-phosphate + H2O (R02722, EC 4.2.1.20). Catalysed by tryptophan synthase alpha chain: AC062_2267.

Proline biosynthesis, glutamate => proline (module M00015, complete in this genome):
Step 1: L-Glutamate <=> L-Glutamyl 5-phosphate. ATP + L-Glutamate <=> ADP + L-Glutamyl 5-phosphate (R00239, EC 2.7.2.11). Catalysed by glutamate 5-kinase: AC062_0647.
Step 2: L-Glutamyl 5-phosphate <=> L-Glutamate 5-semialdehyde. L-Glutamate 5-semialdehyde + Orthophosphate + NADP+ <=> L-Glutamyl 5-phosphate + NADPH + H+ (R03313, EC 1.2.1.41). Catalysed by glutamate-5-semialdehyde dehydrogenase: AC062_0192.
Step 3: L-Glutamate 5-semialdehyde <=> (S)-1-Pyrroline-5-carboxylate. L-Glutamate 5-semialdehyde <=> (S)-1-Pyrroline-5-carboxylate + H2O (R03314). Non-enzymatic.
Step 4: (S)-1-Pyrroline-5-carboxylate <=> L-Proline. L-Proline + NADP+ <=> (S)-1-Pyrroline-5-carboxylate + NADPH + H+ (R01251, EC 1.5.1.2). Catalysed by pyrroline-5-carboxylate reductase: AC062_1283.

Coenzyme A biosynthesis, pantothenate => CoA (module M00120, complete in this genome):
Step 1: Pantothenate <=> D-4'-Phosphopantothenate. ATP + Pantothenate <=> ADP + D-4'-Phosphopantothenate (R03018, EC 2.7.1.33). Catalysed by type I pantothenate kinase: AC062_0952.
Step 2: D-4'-Phosphopantothenate <=> (R)-4'-Phosphopantothenoyl-L-cysteine. Reaction R04230 or R04231.
Step 3: (R)-4'-Phosphopantothenoyl-L-cysteine <=> Pantetheine 4'-phosphate. Reaction R03269.
Step 4: Pantetheine 4'-phosphate <=> Dephospho-CoA. ATP + Pantetheine 4'-phosphate <=> Diphosphate + Dephospho-CoA (R03035, EC 2.7.7.3). Catalysed by pantetheine-phosphate adenylyltransferase: AC062_1204.
Step 5: Dephospho-CoA <=> CoA. ATP + Dephospho-CoA <=> ADP + CoA (R00130, EC 2.7.1.24). Catalysed by dephospho-CoA kinase: AC062_0600.

Arginine biosynthesis, ornithine => arginine (module M00844, complete in this genome):
Step 1: Carbamoyl phosphate + L-Ornithine <=> L-Citrulline. Carbamoyl phosphate + L-Ornithine <=> Orthophosphate + L-Citrulline (R01398, EC 2.1.3.3). Catalysed by ornithine carbamoyltransferase: AC062_1759.
Step 2: L-Citrulline + L-Aspartate <=> N-(L-Arginino)succinate. ATP + L-Citrulline + L-Aspartate <=> AMP + Diphosphate + N-(L-Arginino)succinate (R01954, EC 6.3.4.5). Catalysed by argininosuccinate synthase: AC062_1785.
Step 3: N-(L-Arginino)succinate <=> L-Arginine + Fumarate. N-(L-Arginino)succinate <=> Fumarate + L-Arginine (R01086, EC 4.3.2.1). Catalysed by argininosuccinate lyase: AC062_1702.

CMP-Neu5Ac biosynthesis, bacteria, UDP-GlcNAc => CMP-Neu5Ac (module M00922, complete in this genome):
Step 1: UDP-N-acetyl-alpha-D-glucosamine <=> N-Acetyl-D-mannosamine. UDP-N-acetyl-alpha-D-glucosamine + H2O <=> N-Acetyl-D-mannosamine + UDP (R00414, EC 3.2.1.183). Catalysed by UDP-N-acetylglucosamine 2-epimerase (hydrolysing): AC062_1739.
Step 2: N-Acetyl-D-mannosamine <=> N-Acetylneuraminate. N-Acetylneuraminate + Orthophosphate <=> N-Acetyl-D-mannosamine + Phosphoenolpyruvate + H2O (R01804, EC 2.5.1.56). Catalysed by N-acetylneuraminate synthase: AC062_1737.
Step 3: N-Acetylneuraminate <=> CMP-N-acetylneuraminate. CTP + N-Acetylneuraminate <=> Diphosphate + CMP-N-acetylneuraminate (R01117, EC 2.7.7.43). Catalysed by N-acylneuraminate cytidylyltransferase: AC062_1738.

Cysteine biosynthesis, serine => cysteine (module M00021, complete in this genome):
Step 1: L-Serine <=> O-Acetyl-L-serine. L-Serine + Acetyl-CoA <=> O-Acetyl-L-serine + CoA (R00586, EC 2.3.1.30). Catalysed by serine O-acetyltransferase: AC062_0961.
Step 2: O-Acetyl-L-serine + Hydrogen sulfide <=> L-Cysteine. O-Acetyl-L-serine + Hydrogen sulfide <=> L-Cysteine + Acetate (R00897, EC 2.5.1.47). Catalysed by cysteine synthase: AC062_0719.

Phosphate acetyltransferase-acetate kinase pathway, acetyl-CoA => acetate (module M00579, complete in this genome):
Step 1: Acetyl-CoA <=> Acetyl phosphate. Acetyl-CoA + Orthophosphate <=> CoA + Acetyl phosphate (R00230, EC 2.3.1.8). Catalysed by phosphate acetyltransferase: AC062_1973.
Step 2: Acetyl phosphate <=> Acetate. ATP + Acetate <=> ADP + Acetyl phosphate (R00315, EC 2.7.2.1). Catalysed by acetate kinase: AC062_1974.

Phosphatidylethanolamine (PE) biosynthesis, PA => PS => PE (module M00093, complete in this genome):
Step 1: Phosphatidate <=> CDP-diacylglycerol. Reaction R01799.
Step 2: CDP-diacylglycerol <=> Phosphatidylserine. CDP-diacylglycerol + L-Serine <=> CMP + Phosphatidylserine (R01800, EC 2.7.8.8). Catalysed by CDP-diacylglycerol---serine O-phosphatidyltransferase: AC062_1391.
Step 3: Phosphatidylserine <=> Phosphatidylethanolamine. Phosphatidylserine <=> Phosphatidylethanolamine + CO2 (R02055, EC 4.1.1.65). Catalysed by phosphatidylserine decarboxylase: AC062_0643.
